One subsystem of 964.22 (emmamglass/ProbioticsAndWomensHealth), a genome-scale metabolic model of Herbaspirillum seropedicae: 11 reactions and 20 genes.
The model file names no subsystems; reactions are grouped by the subsystem or pathway that their identifiers have in BiGG, VMH, KEGG or MetaCyc, so a group may be only a fragment of its pathway.
Gene identifiers with a prefix, such as tmai:FVE67_06525, appear to be sequence matches in KEGG and can belong to other species.

reaction | equation | compartment | EC | gene rule | PMID
rxn07573 | 3-Oxostearoyl-CoA + NADPH + H+ <-> 3-Hydroxystearoyl-CoA + NADP | cytosol | 1.1.1.- | tmai:FVE67_06525 or hse:Hsero_1925 or hse:Hsero_2803 or ahd:AI20_12755 or hse:Hsero_3315 or erf:FIU90_09085 or cfl:Cfla_2415 or hse:Hsero_2253 or hse:Hsero_3715 or bbe:BBR47_25270 or nre:BES08_08770 or thw:BMG03_12195 or hse:Hsero_3816 or bid:Bind_2299 or cmiu:B1H56_00465 or hao:PCC7418_0378 or hse:Hsero_3897 or tti:THITH_04725 or hse:Hsero_1348 | -
rxn11714 | (5Z,8Z,11Z,14Z,17Z)-Icosapentaenoyl-CoA + H2O -> Eicosapentaenoic acid + CoA + H+ | cytosol | 3.1.2.2 | hse:Hsero_1569 | -
rxn11717 | 8,11,14-Icosatrienoyl-CoA + H2O -> 8,11,14-Icosatrienoate + CoA + H+ | cytosol | 3.1.2.2 | hse:Hsero_1569 | -
Arachidoyl-Coa Hydrolase | Icosanoyl-CoA + H2O -> Arachidic acid + CoA + H+ | cytosol | 3.1.2.2 | hse:Hsero_1569 | -
Oleoyl-CoA hydrolase | Oleoyl-CoA + H2O -> Oleate + CoA + H+ | cytosol | 3.1.2.-, 3.1.2.2 | hse:Hsero_1569 | -
rxn11713 | alpha-Linolenoyl-CoA + H2O -> Linolenate + CoA + H+ | cytosol | 3.1.2.2 | hse:Hsero_1569 | -
Stearoyl-CoA hydrolase | strcoa + H2O -> ocdca + CoA + H+ | cytosol | 3.1.2.2 | hse:Hsero_1569 | -
rxn11715 | (4Z,7Z,10Z,13Z,16Z,19Z)-Docosahexaenoyl-CoA + H2O -> Docosahexaenoic acid + CoA + H+ | cytosol | 3.1.2.2 | hse:Hsero_1569 | -
LINOLEOYL-RXN | Linoleoyl-CoA + H2O -> Linoleate + CoA + H+ | cytosol | 3.1.2.-, 3.1.2.2 | hse:Hsero_1569 | -
rxn11716 | gamma-Linolenoyl-CoA + H2O -> Gamolenic acid + CoA + H+ | cytosol | 3.1.2.2 | hse:Hsero_1569 | -
R08183 | Arachidonyl-CoA + H2O -> Arachidonate + CoA + H+ | cytosol | 3.1.2.2 | hse:Hsero_1569 | -

Genes: tmai:FVE67_06525, hse:Hsero_1925, hse:Hsero_2803, ahd:AI20_12755, hse:Hsero_3315, erf:FIU90_09085, cfl:Cfla_2415, hse:Hsero_2253, hse:Hsero_3715, bbe:BBR47_25270, nre:BES08_08770, thw:BMG03_12195, hse:Hsero_3816, bid:Bind_2299, cmiu:B1H56_00465, hao:PCC7418_0378, hse:Hsero_3897, tti:THITH_04725, hse:Hsero_1348, hse:Hsero_1569

Subsystem: Biosynthesis of unsaturated fatty acids